# Metabolic pathways - Thermus antranikianii (part 5 of 7)
KEGG pathway tant01100
Organism: Thermus antranikianii (Prokaryotes > Bacteria > Deinococcota > Thermus)
Genes are placed on KEGG's reference pathway by orthology. The organism may not use every step.

Further reactions:
  1D-myo-Inositol 3-phosphate <=> myo-Inositol. 1D-myo-Inositol 3-phosphate + H2O <=> myo-Inositol + Orthophosphate (R01187, EC 3.1.3.25). Catalysed by myo-inositol-1(or 4)-monophosphatase: KNN15_02350.
  UDP-alpha-D-galactose <=> UDP-glucose. UDP-glucose <=> UDP-alpha-D-galactose (R00291, EC 5.1.3.2). Catalysed by UDP-glucose 4-epimerase: KNN15_09815.
  2-Oxo-2,3-dihydrofuran-5-acetate <=> 3-Oxoadipate. 2-Oxo-2,3-dihydrofuran-5-acetate + H2O <=> 3-Oxoadipate (R02991, EC 3.1.1.24). Catalysed by 3-oxoadipate enol-lactonase: KNN15_09545.
  1-Acyl-sn-glycerol 3-phosphate <=> Phosphatidate. Phosphatidate + CoA <=> 1-Acyl-sn-glycerol 3-phosphate + Acyl-CoA (R02241, EC 2.3.1.51). Catalysed by 1-acyl-sn-glycerol-3-phosphate acyltransferase: KNN15_01685.
  (S)-1-Pyrroline-5-carboxylate <=> L-Proline. L-Proline + NAD+ <=> (S)-1-Pyrroline-5-carboxylate + NADH + H+ (R01248, EC 1.5.1.2). Catalysed by pyrroline-5-carboxylate reductase: proC.
  4-Aminobutanoate <=> Succinate semialdehyde. 4-Aminobutanoate + 2-Oxoglutarate <=> Succinate semialdehyde + L-Glutamate (R01648, EC 2.6.1.19). Catalysed by 4-aminobutyrate aminotransferase: KNN15_10185.
  alpha-D-Glucose 6-phosphate <=> D-Glucose 1-phosphate. D-Glucose 1-phosphate <=> alpha-D-Glucose 6-phosphate (R00959, EC 5.4.2.2). Catalysed by phosphoglucomutase: KNN15_04835.
  Fe-coproporphyrin III <=> Heme. Fe-coproporphyrin III + 2 S-Adenosyl-L-methionine <=> Heme + 2 CO2 + 2 5'-Deoxyadenosine + 2 L-Methionine (R12002, EC 1.3.98.6). Catalysed by AdoMet-dependent heme synthase: KNN15_00370, KNN15_04230.
  L-Arogenate <=> L-Phenylalanine. L-Arogenate <=> L-Phenylalanine + H2O + CO2 (R00691, EC 4.2.1.51). Catalysed by prephenate dehydratase: pheA.
  O-Acetyl-L-serine + Hydrogen sulfide <=> L-Cysteine. O-Acetyl-L-serine + Hydrogen sulfide <=> L-Cysteine + Acetate (R00897, EC 2.5.1.47). Catalysed by cysteine synthase: cysK (KNN15_04285).
  Nitrate <=> Nitrite. Nitrate + Hydroquinone <=> Nitrite + Quinone + H2O (R09497, EC 1.7.5.1). Catalysed by nitrate reductase / nitrite oxidoreductase, alpha subunit: KNN15_00320; nitrate reductase / nitrite oxidoreductase, beta subunit: narH; nitrate reductase gamma subunit: narI.
  UDP-N-acetyl-alpha-D-glucosamine <=> UDP-N-acetyl-D-mannosamine (R00420, EC 5.1.3.14). Catalysed by UDP-N-acetylglucosamine 2-epimerase (non-hydrolysing): wecB (KNN15_07260).
  Hexadecanoic acid <=> Palmitoyl-CoA. ATP + Hexadecanoic acid + CoA <=> AMP + Palmitoyl-CoA + Diphosphate (R01280, EC 6.2.1.3). Catalysed by long-chain-fatty-acid---CoA ligase: KNN15_01045, KNN15_07475, KNN15_09785.
  Ubiquinone + NADH + H+ => Ubiquinol + NAD+. Ubiquinone + NADH + H+ + 4 H+ <=> Ubiquinol + NAD+ + 4 H+ (R11945, EC 7.1.1.2). Catalysed by NADH-quinone oxidoreductase subunit A: KNN15_07625; NADH-quinone oxidoreductase subunit B: KNN15_07620; NADH-quinone oxidoreductase subunit C: KNN15_07615; NADH-quinone oxidoreductase subunit D: nuoD (KNN15_07610); NADH-quinone oxidoreductase subunit E: nuoE (KNN15_07605); NADH-quinone oxidoreductase subunit F: nuoF (KNN15_07600), KNN15_11215; NADH-quinone oxidoreductase subunit G: nuoG (KNN15_07595); NADH-quinone oxidoreductase subunit H: nuoH (KNN15_07590); NADH-quinone oxidoreductase subunit I: nuoI (KNN15_07585); NADH-quinone oxidoreductase subunit J: KNN15_07580; NADH-quinone oxidoreductase subunit K: nuoK (KNN15_07575); NADH-quinone oxidoreductase subunit L: nuoL (KNN15_07570); NADH-quinone oxidoreductase subunit M: KNN15_07565; NADH-quinone oxidoreductase subunit N: KNN15_07560.
  D-Ribose 5-phosphate <=> 5-Phospho-alpha-D-ribose 1-diphosphate. ATP + D-Ribose 5-phosphate <=> AMP + 5-Phospho-alpha-D-ribose 1-diphosphate (R01049, EC 2.7.6.1). Catalysed by ribose-phosphate pyrophosphokinase: KNN15_01140, KNN15_03200.
  Thiosulfate <=> Sulfate. Thiosulfate + 5 H2O + 8 Ferricytochrome c <=> 2 Sulfate + 8 Ferrocytochrome c + 10 H+ (R10151). Catalysed by L-cysteine S-thiosulfotransferase: soxA (KNN15_02090), soxA (KNN15_02110); L-cysteine S-thiosulfotransferase: soxX (KNN15_02095), soxX (KNN15_02105); S-sulfosulfanyl-L-cysteine sulfohydrolase: soxB (KNN15_02100); sulfane dehydrogenase subunit SoxC: soxC (KNN15_02070); sulfur-oxidizing protein SoxY: soxY (KNN15_02120); sulfur-oxidizing protein SoxZ: soxZ (KNN15_02115); S-disulfanyl-L-cysteine oxidoreductase SoxD: KNN15_02065.
  D-Ribose 5-phosphate + D-Glyceraldehyde 3-phosphate + L-Glutamine <=> Pyridoxal phosphate. D-Ribose 5-phosphate + D-Glyceraldehyde 3-phosphate + L-Glutamine <=> Pyridoxal phosphate + L-Glutamate + 3 H2O + Orthophosphate (R10089, EC 4.3.3.6). Catalysed by pyridoxal 5'-phosphate synthase pdxS subunit: pdxS (KNN15_12765); pyridoxal 5'-phosphate synthase pdxT subunit: pdxT (KNN15_12750).
  2-Oxoadipate <=> Glutaryl-CoA. 2-Oxoadipate + CoA + NAD+ <=> Glutaryl-CoA + CO2 + NADH + H+ (R01933, EC 1.2.1.-). Catalysed by dihydrolipoyl dehydrogenase: lpdA; 2-oxoglutarate dehydrogenase E2 component (dihydrolipoamide succinyltransferase): odhB.
  3-Dehydroshikimate <=> 3,4-Dihydroxybenzoate. 3-Dehydroshikimate <=> 3,4-Dihydroxybenzoate + H2O (R01627, EC 4.2.1.118). Catalysed by 3-dehydroshikimate dehydratase: KNN15_10695.
  Malonyl-[acyl-carrier protein] + Hexadecanoyl-[acp] <=> 3-Oxostearoyl-[acp]. Hexadecanoyl-[acp] + Malonyl-[acyl-carrier protein] <=> 3-Oxostearoyl-[acp] + Acyl-carrier protein + CO2 (R07762, EC 2.3.1.179). Catalysed by 3-oxoacyl-[acyl-carrier-protein] synthase II: fabF.
  3-Oxostearoyl-[acp] <=> (3R)-3-Hydroxyoctadecanoyl-[acyl-carrier protein]. 3-Oxostearoyl-[acp] + NADPH + H+ <=> (3R)-3-Hydroxyoctadecanoyl-[acyl-carrier protein] + NADP+ (R07763, EC 1.1.1.100). Catalysed by 3-oxoacyl-[acyl-carrier protein] reductase: tmpR, fabG, KNN15_12380.
  (3R)-3-Hydroxyoctadecanoyl-[acyl-carrier protein] <=> (2E)-Octadecenoyl-[acp]. (3R)-3-Hydroxyoctadecanoyl-[acyl-carrier protein] <=> (2E)-Octadecenoyl-[acp] + H2O (R07764, EC 2.3.1.-, 4.2.1.-). Catalysed by 3-hydroxyacyl-[acyl-carrier-protein] dehydratase: fabZ.
  (2E)-Octadecenoyl-[acp] <=> Octadecanoyl-[acyl-carrier protein]. (2E)-Octadecenoyl-[acp] + NADH + H+ <=> Octadecanoyl-[acyl-carrier protein] + NAD+ (R07765, EC 1.3.1.9). Catalysed by enoyl-[acyl-carrier protein] reductase I: KNN15_03800.
  CoA <=> Acyl-carrier protein. CoA + Apo-[acyl-carrier protein] <=> Adenosine 3',5'-bisphosphate + Acyl-carrier protein (R01625, EC 2.7.8.7). Catalysed by holo-[acyl-carrier protein] synthase: acpS (KNN15_01950).
  Acetoacetyl-CoA <=> (S)-3-Hydroxybutanoyl-CoA. (S)-3-Hydroxybutanoyl-CoA + NADP+ <=> Acetoacetyl-CoA + NADPH + H+ (R01976, EC 1.1.1.157). Catalysed by 3-hydroxybutyryl-CoA dehydrogenase: KNN15_09025.
  3-Oxopropanoate <=> beta-Alanine. beta-Alanine + 2-Oxoglutarate <=> 3-Oxopropanoate + L-Glutamate (R00908, EC 2.6.1.19, 2.6.1.55). Catalysed by 4-aminobutyrate aminotransferase: KNN15_10185; taurine---2-oxoglutarate transaminase: KNN15_11195.
  Propanoyl-CoA <=> 2-Methylacetoacetyl-CoA. Propanoyl-CoA + Acetyl-CoA <=> CoA + 2-Methylacetoacetyl-CoA (R00927, EC 2.3.1.16). Catalysed by acetyl-CoA acyltransferase: KNN15_11360.
  Propanoyl-CoA <=> Enzyme N6-(S-propyldihydrolipoyl)lysine. Propanoyl-CoA + Enzyme N6-(dihydrolipoyl)lysine <=> CoA + Enzyme N6-(S-propyldihydrolipoyl)lysine (R10998, EC 2.3.1.168). Catalysed by 2-oxoisovalerate dehydrogenase E2 component (dihydrolipoyl transacylase): KNN15_05385.
  L-Glutamate <=> L-Glutamine. L-Glutamine + H2O <=> L-Glutamate + Ammonia (R00256, EC 3.5.1.2, 6.3.5.5). Catalysed by carbamoyl-phosphate synthase large subunit: carB; carbamoyl-phosphate synthase small subunit: carA; phosphoribosylformylglycinamidine synthase subunit PurQ / glutaminase: purQ.
  L-Glutamate <=> D-Glutamate (R00260, EC 5.1.1.3). Catalysed by glutamate racemase: murI (KNN15_03230).
  2-Oxoglutarate <=> L-Glutamate. 2 L-Glutamate + NADP+ <=> L-Glutamine + 2-Oxoglutarate + NADPH + H+ (R00114, EC 1.4.1.13). Catalysed by glutamate synthase (NADPH) large chain: KNN15_01805.
  L-Glutamate <=> (S)-1-Pyrroline-5-carboxylate. (S)-1-Pyrroline-5-carboxylate + NAD+ + 2 H2O <=> L-Glutamate + NADH + H+ (R00707, EC 1.2.1.88). Catalysed by 1-pyrroline-5-carboxylate dehydrogenase: pruA.
  2-Oxoglutarate <=> L-Glutamate. L-Glutamate + NAD+ + H2O <=> 2-Oxoglutarate + Ammonia + NADH + H+ (R00243, EC 1.4.1.3). Catalysed by glutamate dehydrogenase (NAD(P)+): KNN15_02600, KNN15_02605.
  (4R)-4-Hydroxy-2-oxoglutarate <=> L-erythro-4-Hydroxyglutamate. L-erythro-4-Hydroxyglutamate + 2-Oxoglutarate <=> (4R)-4-Hydroxy-2-oxoglutarate + L-Glutamate (R05052, EC 2.6.1.1). Catalysed by aspartate aminotransferase: aspC.
  L-erythro-4-Hydroxyglutamate <=> L-1-Pyrroline-3-hydroxy-5-carboxylate. L-1-Pyrroline-3-hydroxy-5-carboxylate + NAD+ + 2 H2O <=> L-erythro-4-Hydroxyglutamate + NADH + H+ (R04444, EC 1.2.1.88). Catalysed by 1-pyrroline-5-carboxylate dehydrogenase: pruA.
  L-erythro-4-Hydroxyglutamate <=> L-1-Pyrroline-3-hydroxy-5-carboxylate. L-1-Pyrroline-3-hydroxy-5-carboxylate + NADP+ + 2 H2O <=> L-erythro-4-Hydroxyglutamate + NADPH + H+ (R04445, EC 1.2.1.88). Catalysed by 1-pyrroline-5-carboxylate dehydrogenase: pruA.
  L-erythro-4-Hydroxyglutamate <=> L-4-Hydroxyglutamate semialdehyde. L-erythro-4-Hydroxyglutamate + NADH + H+ <=> L-4-Hydroxyglutamate semialdehyde + NAD+ + H2O (R05051, EC 1.2.1.88). Catalysed by 1-pyrroline-5-carboxylate dehydrogenase: pruA.
  Glyoxylate <=> Glycolate. Glycolate + Acceptor <=> Glyoxylate + Reduced acceptor (R00476, EC 1.1.99.14). Catalysed by glycolate dehydrogenase FAD-linked subunit: KNN15_07325, KNN15_08575; glycolate dehydrogenase FAD-binding subunit: KNN15_07320; glycolate dehydrogenase iron-sulfur subunit: glcF.
  L-Serine + Glyoxylate <=> Glycine + Hydroxypyruvate. L-Serine + Pyruvate <=> Hydroxypyruvate + L-Alanine (R00585, EC 2.6.1.51). Catalysed by alanine-glyoxylate transaminase / serine-glyoxylate transaminase / serine-pyruvate transaminase: KNN15_05895.
  Glycine <=> L-2-Amino-3-oxobutanoic acid. Acetyl-CoA + Glycine <=> CoA + L-2-Amino-3-oxobutanoic acid (R00371, EC 2.3.1.29). Catalysed by glycine C-acetyltransferase: KNN15_02915.
  L-Threonine <=> L-2-Amino-3-oxobutanoic acid. L-Threonine + NAD+ <=> L-2-Amino-3-oxobutanoic acid + NADH + H+ (R01465, EC 1.1.1.103). Catalysed by threonine 3-dehydrogenase: tdh (KNN15_08945).
  Ammonia <=> Hydroxylamine. Ammonia + NAD+ + H2O <=> Hydroxylamine + NADH + H+ (R00143, EC 1.7.99.1). Catalysed by nitrite reductase (NO-forming) / hydroxylamine reductase: KNN15_00375.
  Acetate <=> Acetyl adenylate. ATP + Acetate <=> Diphosphate + Acetyl adenylate (R00316, EC 6.2.1.1). Catalysed by acetyl-CoA synthetase: KNN15_08700, KNN15_08705, acs, KNN15_09290.
  Acetyl adenylate <=> Acetyl-CoA. Acetyl adenylate + CoA <=> AMP + Acetyl-CoA (R00236, EC 6.2.1.1). Catalysed by acetyl-CoA synthetase: KNN15_08700, KNN15_08705, acs, KNN15_09290.
  Pyruvate <=> (R)-Lactate. (R)-Lactate + 2 Ferricytochrome c <=> Pyruvate + 2 Ferrocytochrome c + 2 H+ (R00197, EC 1.1.2.4). Catalysed by D-lactate dehydrogenase (cytochrome): KNN15_06400.
  Acetyl phosphate <=> Acetate. Acetyl phosphate + H2O <=> Acetate + Orthophosphate (R00317, EC 3.6.1.7). Catalysed by acylphosphatase: KNN15_08935.
  Pyruvate <=> L-Cysteine. L-Cysteine + H2O <=> Hydrogen sulfide + Pyruvate + Ammonia (R00782, EC 4.4.1.13). Catalysed by cysteine-S-conjugate beta-lyase: KNN15_03120.
  L-Cystine <=> Thiocysteine. L-Cystine + H2O <=> Pyruvate + Ammonia + Thiocysteine (R02408, EC 4.4.1.13). Catalysed by cysteine-S-conjugate beta-lyase: KNN15_03120.
  L-Cysteate <=> 3-Sulfopyruvate. L-Cysteate + 2-Oxoglutarate <=> 3-Sulfopyruvate + L-Glutamate (R02433, EC 2.6.1.1). Catalysed by aspartate aminotransferase: aspC.
  D-Alanine <=> D-Alanyl-D-alanine. ATP + 2 D-Alanine <=> ADP + Orthophosphate + D-Alanyl-D-alanine (R01150, EC 6.3.2.4). Catalysed by D-alanine-D-alanine ligase: ddl (KNN15_01125).
  Pyruvate <=> Mercaptopyruvate. Mercaptopyruvate + Thioredoxin <=> Hydrogen sulfide + Pyruvate + Thioredoxin disulfide (R03105, EC 2.8.1.2). Catalysed by thiosulfate/3-mercaptopyruvate sulfurtransferase: KNN15_03130, KNN15_11645.
  3-Sulfinylpyruvate <=> 3-Sulfino-L-alanine. 3-Sulfino-L-alanine + 2-Oxoglutarate <=> 3-Sulfinylpyruvate + L-Glutamate (R02619, EC 2.6.1.1). Catalysed by aspartate aminotransferase: aspC.
  L-Cysteine + [Enzyme]-cysteine <=> [Enzyme]-S-sulfanylcysteine. [Enzyme]-cysteine + L-Cysteine <=> [Enzyme]-S-sulfanylcysteine + L-Alanine (R07460, EC 2.8.1.7). Catalysed by cysteine desulfurase: KNN15_01050.
  Taurine <=> Sulfoacetaldehyde. Taurine + 2-Oxoglutarate <=> Sulfoacetaldehyde + L-Glutamate (R01684, EC 2.6.1.55). Catalysed by taurine---2-oxoglutarate transaminase: KNN15_11195.
  Mercaptopyruvate <=> L-Cysteine. L-Cysteine + 2-Oxoglutarate <=> Mercaptopyruvate + Glutamate (R00896, EC 2.6.1.1). Catalysed by aspartate aminotransferase: aspC.
  Phosphoenolpyruvate <=> Pyruvate. Nucleoside triphosphate + Pyruvate <=> NDP + Phosphoenolpyruvate (R02320, EC 2.7.1.40). Catalysed by pyruvate kinase: pyk.
  Oxaloacetate <=> L-Aspartate. L-Aspartate + H2O + Oxygen <=> Oxaloacetate + Ammonia + Hydrogen peroxide (R00357, EC 1.4.3.16). Catalysed by L-aspartate oxidase: nadB.
  Glyoxylate <=> Glycolate. Glycolate + NAD+ <=> Glyoxylate + NADH + H+ (R00717, EC 1.1.1.26). Catalysed by glyoxylate reductase: KNN15_00715.
  2-Oxoglutarate <=> Succinyl-CoA. 2-Oxoglutarate + CoA + NAD+ <=> Succinyl-CoA + CO2 + NADH + H+ (R08549, EC 1.2.1.105). Catalysed by 2-oxoglutarate dehydrogenase E1 component: KNN15_05540; dihydrolipoyl dehydrogenase: lpdA; 2-oxoglutarate dehydrogenase E2 component (dihydrolipoamide succinyltransferase): odhB.
  D-Glutamate <=> D-Glutamine. D-Glutamine + H2O <=> D-Glutamate + Ammonia (R01579, EC 3.5.1.2). Catalysed by phosphoribosylformylglycinamidine synthase subunit PurQ / glutaminase: purQ.
  4-Hydroxybutanoic acid <=> 4-Hydroxybutyryl-CoA. 4-Hydroxybutanoic acid + Acetyl-CoA <=> 4-Hydroxybutyryl-CoA + Acetate (R05336, EC 2.8.3.-). Catalysed by 4-hydroxybutyrate CoA-transferase: KNN15_03095.
  2-Methylpropanoyl-CoA <=> 2-Methylprop-2-enoyl-CoA. 2-Methylpropanoyl-CoA + Acceptor <=> 2-Methylprop-2-enoyl-CoA + Reduced acceptor (R02661, EC 1.3.8.1, 1.3.8.7). Catalysed by butyryl-CoA dehydrogenase: KNN15_11015; acyl-CoA dehydrogenase: KNN15_09445, KNN15_11245.
  (S)-3-Hydroxyisobutyrate <=> (S)-Methylmalonate semialdehyde. (S)-3-Hydroxyisobutyrate + NAD+ <=> (S)-Methylmalonate semialdehyde + NADH + H+ (R05066, EC 1.1.1.31). Catalysed by 3-hydroxyisobutyrate dehydrogenase: KNN15_05365.
  (S)-Methylmalonate semialdehyde <=> Propanoyl-CoA. (S)-Methylmalonate semialdehyde + CoA + NAD+ <=> Propanoyl-CoA + CO2 + NADH + H+ (R00935, EC 1.2.1.27). Catalysed by malonate-semialdehyde dehydrogenase (acetylating) / methylmalonate-semialdehyde dehydrogenase: KNN15_09500.
  2-Methylpropanoyl-CoA <=> [Dihydrolipoyllysine-residue (2-methylpropanoyl)transferase] S-(2-methylpropanoyl)dihydrolipoyllysine. 2-Methylpropanoyl-CoA + Enzyme N6-(dihydrolipoyl)lysine <=> CoA + [Dihydrolipoyllysine-residue (2-methylpropanoyl)transferase] S-(2-methylpropanoyl)dihydrolipoyllysine (R02662, EC 2.3.1.168). Catalysed by 2-oxoisovalerate dehydrogenase E2 component (dihydrolipoyl transacylase): KNN15_05385.
  4-Hydroxyphenylacetate <=> 3,4-Dihydroxyphenylacetate. 4-Hydroxyphenylacetate + Oxygen + NADH + H+ <=> 3,4-Dihydroxyphenylacetate + NAD+ + H2O (R02698, EC 1.14.14.9). Catalysed by 4-hydroxyphenylacetate 3-monooxygenase: hpaB (KNN15_10285); flavin reductase (NADH): KNN15_10290.
  Mandelonitrile <=> Prunasin. Prunasin + H2O <=> Mandelonitrile + D-Glucose (R02558, EC 3.2.1.21). Catalysed by beta-glucosidase: KNN15_10360.
  Prunasin <=> Amygdalin. Prunasin + D-Glucose <=> Amygdalin + H2O (R02985, EC 3.2.1.21). Catalysed by beta-glucosidase: KNN15_10360.
  Quercetin <=> Isoquercitrin. Isoquercitrin + H2O <=> Quercetin + beta-D-Glucose (R13065, EC 3.2.1.21). Catalysed by beta-glucosidase: KNN15_10360.
  Itaconate <=> Itaconyl-CoA. ATP + Itaconate + CoA <=> ADP + Orthophosphate + Itaconyl-CoA (R02404, EC 6.2.1.5). Catalysed by succinyl-CoA synthetase alpha subunit: sucD; succinyl-CoA synthetase beta subunit: sucC.
  Glycerone phosphate <=> Methylglyoxal. Glycerone phosphate <=> Methylglyoxal + Orthophosphate (R01016, EC 4.2.3.3). Catalysed by methylglyoxal synthase: mgsA (KNN15_05270).
  GTP <=> Guanosine 3'-diphosphate 5'-triphosphate. ATP + GTP <=> AMP + Guanosine 3'-diphosphate 5'-triphosphate (R00429, EC 2.7.6.5). Catalysed by GTP diphosphokinase / guanosine-3',5'-bis(diphosphate) 3'-diphosphatase: KNN15_05450.
  Guanosine 3',5'-bis(diphosphate) <=> GDP. Guanosine 3',5'-bis(diphosphate) + H2O <=> GDP + Diphosphate (R00336, EC 3.1.7.2). Catalysed by GTP diphosphokinase / guanosine-3',5'-bis(diphosphate) 3'-diphosphatase: KNN15_05450.
  GDP <=> GTP. GTP + Pyruvate <=> GDP + Phosphoenolpyruvate (R00430, EC 2.7.1.40). Catalysed by pyruvate kinase: pyk.
  Guanine <=> GMP. GMP + Diphosphate <=> Guanine + 5-Phospho-alpha-D-ribose 1-diphosphate (R01229, EC 2.4.2.8). Catalysed by hypoxanthine phosphoribosyltransferase: hpt (KNN15_02865).
  Xanthine <=> Xanthosine 5'-phosphate. Xanthosine 5'-phosphate + Diphosphate <=> Xanthine + 5-Phospho-alpha-D-ribose 1-diphosphate (R02142, EC 2.4.2.8). Catalysed by hypoxanthine phosphoribosyltransferase: hpt.
  Xanthosine 5'-phosphate <=> Xanthosine. Xanthosine 5'-phosphate + H2O <=> Xanthosine + Orthophosphate (R02719, EC 3.1.3.5). Catalysed by 5'/3'-nucleotidase: surE; 5'-nucleotidase / UDP-sugar diphosphatase: KNN15_07185.
  Xanthosine <=> Xanthine. Xanthosine + Orthophosphate <=> Xanthine + alpha-D-Ribose 1-phosphate (R02297, EC 2.4.2.1). Catalysed by purine-nucleoside phosphorylase: KNN15_08910; purine-nucleoside phosphorylase: KNN15_07370.
  dGTP <=> dGMP. dGTP + H2O <=> dGMP + Diphosphate (R01855, EC 3.6.1.-). Catalysed by XTP/dITP diphosphohydrolase: KNN15_03240.
  dGTP <=> Deoxyguanosine. dGTP + H2O <=> Deoxyguanosine + Triphosphate (R01856, EC 3.1.5.1). Catalysed by dGTPase: KNN15_07510.
  Deoxyguanosine <=> dGMP. dGMP + H2O <=> Deoxyguanosine + Orthophosphate (R01968, EC 3.1.3.5). Catalysed by 5'/3'-nucleotidase: surE; 5'-nucleotidase / UDP-sugar diphosphatase: KNN15_07185.
  Deoxyguanosine <=> Guanine. Deoxyguanosine + Orthophosphate <=> Guanine + 2-Deoxy-D-ribose 1-phosphate (R01969, EC 2.4.2.1). Catalysed by purine-nucleoside phosphorylase: KNN15_08910; purine-nucleoside phosphorylase: KNN15_07370.
  Tetrahydrofolate <=> 10-Formyltetrahydrofolate. 10-Formyltetrahydrofolate + H2O <=> Formate + Tetrahydrofolate (R00944, EC 3.5.1.10). Catalysed by formyltetrahydrofolate deformylase: purU (KNN15_07220).
  Folinic acid <=> 5,10-Methenyltetrahydrofolate. ATP + Folinic acid + H+ <=> ADP + Orthophosphate + 5,10-Methenyltetrahydrofolate (R02301, EC 6.3.3.2). Catalysed by 5-formyltetrahydrofolate cyclo-ligase: KNN15_02290, KNN15_04520.
  Tetrahydrofolate <=> 10-Formyltetrahydrofolate. L-Methionyl-tRNA + 10-Formyltetrahydrofolate <=> Tetrahydrofolate + N-Formylmethionyl-tRNA (R03940, EC 2.1.2.9). Catalysed by methionyl-tRNA formyltransferase: fmt (KNN15_03740).
  Tetrahydrofolate <=> 5,10-Methenyltetrahydrofolate. 5'-Phosphoribosylglycinamide + 5,10-Methenyltetrahydrofolate + H2O <=> 5'-Phosphoribosyl-N-formylglycinamide + Tetrahydrofolate (R04326, EC 2.1.2.2). Catalysed by phosphoribosylglycinamide formyltransferase 1: purN.
  L-Methionine <=> Methanethiol. O-Acetyl-L-homoserine + Methanethiol <=> L-Methionine + Acetate (R00651, EC 2.5.1.49). Catalysed by O-acetylhomoserine (thiol)-lyase: KNN15_11310, KNN15_11490.
  Thiosulfate <=> Sulfite. Thiosulfate + Cyanide ion <=> Sulfite + Thiocyanate (R01931, EC 2.8.1.1). Catalysed by thiosulfate/3-mercaptopyruvate sulfurtransferase: KNN15_03130, KNN15_11645.
  Adenosine <=> Adenine. Adenosine + Orthophosphate <=> Adenine + alpha-D-Ribose 1-phosphate (R01561, EC 2.4.2.1). Catalysed by purine-nucleoside phosphorylase: KNN15_08910; purine-nucleoside phosphorylase: KNN15_07370; purine-nucleoside/S-methyl-5'-thioadenosine phosphorylase / adenosine deaminase: pgeF.
  AMP <=> Adenine. AMP + Diphosphate <=> Adenine + 5-Phospho-alpha-D-ribose 1-diphosphate (R00190, EC 2.4.2.7). Catalysed by adenine phosphoribosyltransferase: KNN15_02305, KNN15_02310.
  P1,P4-Bis(5'-adenosyl)tetraphosphate <=> ATP. P1,P4-Bis(5'-adenosyl)tetraphosphate + H2O <=> ATP + AMP (R00184, EC 3.6.1.17, 3.6.1.61). Catalysed by bis(5'-nucleosidyl)-tetraphosphatase: KNN15_07855; diadenosine hexaphosphate hydrolase (ATP-forming): KNN15_03610.
  dATP <=> dADP. dATP + Pyruvate <=> dADP + Phosphoenolpyruvate (R01138, EC 2.7.1.40). Catalysed by pyruvate kinase: pyk.
  dADP <=> dAMP. ATP + dAMP <=> ADP + dADP (R01547, EC 2.7.4.3). Catalysed by adenylate kinase: KNN15_02685.
  dAMP <=> Deoxyadenosine. dAMP + H2O <=> Deoxyadenosine + Orthophosphate (R02088, EC 3.1.3.5). Catalysed by 5'/3'-nucleotidase: surE; 5'-nucleotidase / UDP-sugar diphosphatase: KNN15_07185.
  Deoxyadenosine <=> Adenine. Deoxyadenosine + Orthophosphate <=> Adenine + 2-Deoxy-D-ribose 1-phosphate (R02557, EC 2.4.2.1). Catalysed by purine-nucleoside phosphorylase: KNN15_08910; purine-nucleoside phosphorylase: KNN15_07370.
  dAMP <=> Deoxyadenosine. ATP + Deoxyadenosine <=> ADP + dAMP (R02089, EC 2.7.1.76). Catalysed by deoxyadenosine/deoxycytidine kinase: KNN15_00875.
  Cob(I)yrinate a,c diamide <=> Adenosyl cobyrinate a,c diamide. Cob(I)yrinate a,c diamide + ATP <=> Adenosyl cobyrinate a,c diamide + Triphosphate (R05220, EC 2.5.1.17). Catalysed by cob(I)alamin adenosyltransferase: KNN15_03970; cob(I)alamin adenosyltransferase: cobO.
  1-(5'-Phosphoribosyl)-5-amino-4-imidazolecarboxamide <=> 5-Amino-4-imidazolecarboxyamide. 1-(5'-Phosphoribosyl)-5-amino-4-imidazolecarboxamide + Diphosphate <=> 5-Amino-4-imidazolecarboxyamide + 5-Phospho-alpha-D-ribose 1-diphosphate (R04378, EC 2.4.2.7). Catalysed by adenine phosphoribosyltransferase: KNN15_02305, KNN15_02310.
  Hypoxanthine <=> Deoxyinosine. Deoxyinosine + Orthophosphate <=> Hypoxanthine + 2-Deoxy-D-ribose 1-phosphate (R02748, EC 2.4.2.1). Catalysed by purine-nucleoside phosphorylase: KNN15_08910; purine-nucleoside phosphorylase: KNN15_07370.
  IMP <=> Hypoxanthine. IMP + Diphosphate <=> Hypoxanthine + 5-Phospho-alpha-D-ribose 1-diphosphate (R01132, EC 2.4.2.8). Catalysed by hypoxanthine phosphoribosyltransferase: hpt.
  Dimethylallyl diphosphate <=> tRNA containing 6-isopentenyladenosine. Dimethylallyl diphosphate + tRNA adenine <=> Diphosphate + tRNA containing 6-isopentenyladenosine (R01122, EC 2.5.1.75). Catalysed by tRNA dimethylallyltransferase: miaA (KNN15_11925).
  3-Methyl-2-oxobutanoic acid <=> [Dihydrolipoyllysine-residue (2-methylpropanoyl)transferase] S-(2-methylpropanoyl)dihydrolipoyllysine. 3-Methyl-2-oxobutanoic acid + Enzyme N6-(lipoyl)lysine <=> [Dihydrolipoyllysine-residue (2-methylpropanoyl)transferase] S-(2-methylpropanoyl)dihydrolipoyllysine + CO2 (R01701, EC 1.2.4.4). Catalysed by 2-oxoisovalerate dehydrogenase E1 component subunit alpha: KNN15_05405; 2-oxoisovalerate dehydrogenase E1 component subunit beta: KNN15_05400.
  2-Oxobutanoate <=> 2-(alpha-Hydroxypropyl)thiamine diphosphate. 2-Oxobutanoate + Thiamin diphosphate <=> 2-(alpha-Hydroxypropyl)thiamine diphosphate + CO2 (R10996, EC 1.2.4.4). Catalysed by 2-oxoisovalerate dehydrogenase E1 component subunit alpha: KNN15_05405; 2-oxoisovalerate dehydrogenase E1 component subunit beta: KNN15_05400.
  2-(alpha-Hydroxypropyl)thiamine diphosphate <=> Enzyme N6-(S-propyldihydrolipoyl)lysine. 2-(alpha-Hydroxypropyl)thiamine diphosphate + Enzyme N6-(lipoyl)lysine <=> Enzyme N6-(S-propyldihydrolipoyl)lysine + Thiamin diphosphate (R10997, EC 1.2.4.4). Catalysed by 2-oxoisovalerate dehydrogenase E1 component subunit alpha: KNN15_05405; 2-oxoisovalerate dehydrogenase E1 component subunit beta: KNN15_05400.
  (S)-3-Methyl-2-oxopentanoic acid <=> [Dihydrolipoyllysine-residue (2-methylpropanoyl)transferase] S-(2-methylbutanoyl)dihydrolipoyllysine. (S)-3-Methyl-2-oxopentanoic acid + Enzyme N6-(lipoyl)lysine <=> [Dihydrolipoyllysine-residue (2-methylpropanoyl)transferase] S-(2-methylbutanoyl)dihydrolipoyllysine + CO2 (R04225, EC 1.2.4.4). Catalysed by 2-oxoisovalerate dehydrogenase E1 component subunit alpha: KNN15_05405; 2-oxoisovalerate dehydrogenase E1 component subunit beta: KNN15_05400.
  (S)-2-Methylbutanoyl-CoA <=> [Dihydrolipoyllysine-residue (2-methylpropanoyl)transferase] S-(2-methylbutanoyl)dihydrolipoyllysine. (S)-2-Methylbutanoyl-CoA + Enzyme N6-(dihydrolipoyl)lysine <=> CoA + [Dihydrolipoyllysine-residue (2-methylpropanoyl)transferase] S-(2-methylbutanoyl)dihydrolipoyllysine (R03174, EC 2.3.1.168). Catalysed by 2-oxoisovalerate dehydrogenase E2 component (dihydrolipoyl transacylase): KNN15_05385.
  D-Fructose <=> D-Fructose 6-phosphate. ATP + D-Fructose <=> ADP + D-Fructose 6-phosphate (R00760, EC 2.7.1.4). Catalysed by fructokinase: KNN15_04375.
  D-Fructose 1-phosphate <=> Glycerone phosphate. D-Fructose 1-phosphate <=> Glycerone phosphate + D-Glyceraldehyde (R02568, EC 4.1.2.13). Catalysed by fructose 1,6-bisphosphate aldolase/phosphatase: fbp; fructose-bisphosphate aldolase, class II: fba, KNN15_01550.
  beta-D-Glucose <=> beta-D-Glucose 6-phosphate. ATP + beta-D-Glucose <=> ADP + beta-D-Glucose 6-phosphate (R01600, EC 2.7.1.2). Catalysed by glucokinase: KNN15_03555.
  CTP <=> CMP. CTP + H2O <=> CMP + Diphosphate (R00515, EC 3.6.1.-). Catalysed by nucleoside triphosphate pyrophosphatase: maf (KNN15_12620).
  CMP <=> Cytidine. CMP + H2O <=> Cytidine + Orthophosphate (R00511, EC 3.1.3.5). Catalysed by 5'/3'-nucleotidase: surE; 5'-nucleotidase / UDP-sugar diphosphatase: KNN15_07185.
  Cytidine <=> Uridine. Cytidine + H2O <=> Uridine + Ammonia (R01878, EC 3.5.4.5). Catalysed by cytidine deaminase: cdd (KNN15_09410).
  Uracil <=> Pseudouridine 5'-phosphate. Uracil + D-Ribose 5-phosphate <=> Pseudouridine 5'-phosphate + H2O (R01055, EC 4.2.1.70). Catalysed by pseudouridylate synthase: KNN15_12560.
  CDP <=> CMP. ATP + CMP <=> ADP + CDP (R00512, EC 2.7.4.25). Catalysed by CMP/dCMP kinase: cmk (KNN15_01655).
  dCTP <=> dUTP. dCTP + H2O <=> dUTP + Ammonia (R02325, EC 3.5.4.13). Catalysed by dCTP deaminase: KNN15_07820.
  dUDP <=> dUMP. ATP + dUMP <=> ADP + dUDP (R02098, EC 2.7.4.9). Catalysed by dTMP kinase: tmk.
  L-Pipecolate <=> Delta1-Piperideine-2-carboxylate. L-Pipecolate + NAD+ <=> Delta1-Piperideine-2-carboxylate + NADH + H+ (R02201, EC 1.5.1.1). Catalysed by 1-piperideine-2-carboxylate/1-pyrroline-2-carboxylate reductase [NAD(P)H]: KNN15_12430.
  L-Serine <=> Dehydroalanine. L-Serine <=> Dehydroalanine + H2O (R00590, EC 4.3.1.17). Catalysed by L-serine dehydratase: sdaAB, sdaAA.
  L-Serine <=> 5,10-Methylenetetrahydromethanopterin. L-Serine + 5,6,7,8-Tetrahydromethanopterin <=> 5,10-Methylenetetrahydromethanopterin + Glycine + H2O (R09099, EC 2.1.2.1). Catalysed by glycine hydroxymethyltransferase: KNN15_02500.
  Uroporphyrinogen I <=> Coproporphyrinogen I. Uroporphyrinogen I <=> Coproporphyrinogen I + 4 CO2 (R04972, EC 4.1.1.37). Catalysed by uroporphyrinogen decarboxylase: hemE.
  Protoporphyrin <=> Magnesium protoporphyrin. ATP + Protoporphyrin + Magnesium cation + H2O <=> ADP + Orthophosphate + Magnesium protoporphyrin + 2 H+ (R03877, EC 6.6.1.1). Catalysed by magnesium chelatase subunit I: KNN15_10010.
  Heme <=> Heme O. Heme + H2O + trans,trans-Farnesyl diphosphate <=> Heme O + Diphosphate (R07411, EC 2.5.1.141). Catalysed by heme o synthase: KNN15_04585.
  L-Proline <=> 1-Pyrroline-2-carboxylate. L-Proline + NAD+ <=> 1-Pyrroline-2-carboxylate + NADH + H+ (R01246, EC 1.5.1.1). Catalysed by 1-piperideine-2-carboxylate/1-pyrroline-2-carboxylate reductase [NAD(P)H]: KNN15_12430.
  L-Proline <=> 1-Pyrroline-2-carboxylate. L-Proline + NADP+ <=> 1-Pyrroline-2-carboxylate + NADPH + H+ (R01249, EC 1.5.1.1). Catalysed by 1-piperideine-2-carboxylate/1-pyrroline-2-carboxylate reductase [NAD(P)H]: KNN15_12430.
  Hydroxyproline <=> L-1-Pyrroline-3-hydroxy-5-carboxylate. Hydroxyproline + NAD+ <=> L-1-Pyrroline-3-hydroxy-5-carboxylate + NADH + H+ (R03291, EC 1.5.1.2). Catalysed by pyrroline-5-carboxylate reductase: proC.
  Hydroxyproline <=> L-1-Pyrroline-3-hydroxy-5-carboxylate. Hydroxyproline + NADP+ <=> L-1-Pyrroline-3-hydroxy-5-carboxylate + NADPH + H+ (R03293, EC 1.5.1.2). Catalysed by pyrroline-5-carboxylate reductase: proC.
  alpha-D-Ribose 1-phosphate <=> D-Ribose 5-phosphate (R01057, EC 5.4.2.2, 5.4.2.7). Catalysed by phosphoglucomutase: KNN15_04835; phosphopentomutase: KNN15_03760.
  UMP <=> UTP. UTP + H2O <=> UMP + Diphosphate (R00662, EC 3.6.1.-). Catalysed by nucleoside triphosphate pyrophosphatase: maf.
  UMP <=> Uridine. UMP + H2O <=> Uridine + Orthophosphate (R00963, EC 3.1.3.5). Catalysed by 5'/3'-nucleotidase: surE; 5'-nucleotidase / UDP-sugar diphosphatase: KNN15_07185.
  UMP <=> Uracil. UMP + Diphosphate <=> Uracil + 5-Phospho-alpha-D-ribose 1-diphosphate (R00966, EC 2.4.2.9). Catalysed by uracil phosphoribosyltransferase: upp (KNN15_07270); pyrimidine operon attenuation protein / uracil phosphoribosyltransferase: pyrR (KNN15_00730).
  Thiamin diphosphate <=> Thiamin triphosphate. Thiamin diphosphate + ADP <=> Thiamin triphosphate + AMP (R11319, EC 2.7.4.3). Catalysed by adenylate kinase: KNN15_02685.
  Inositol 1-phosphate <=> myo-Inositol. Inositol 1-phosphate + H2O <=> myo-Inositol + Orthophosphate (R01185, EC 3.1.3.25). Catalysed by myo-inositol-1(or 4)-monophosphatase: KNN15_02350.
  4-Hydroxybenzoate <=> 3,4-Dihydroxybenzoate. 4-Hydroxybenzoate + Oxygen + NADPH + H+ <=> 3,4-Dihydroxybenzoate + NADP+ + H2O (R01298, EC 1.14.13.2). Catalysed by p-hydroxybenzoate 3-monooxygenase: KNN15_10755.
  2-Polyprenyl-6-methoxy-1,4-benzoquinone <=> 2-Polyprenyl-3-methyl-6-methoxy-1,4-benzoquinone. 2-Polyprenyl-6-methoxy-1,4-benzoquinone + S-Adenosyl-L-methionine <=> 2-Polyprenyl-3-methyl-6-methoxy-1,4-benzoquinone + S-Adenosyl-L-homocysteine (R08774). Catalysed by demethylmenaquinone methyltransferase / 2-methoxy-6-polyprenyl-1,4-benzoquinol methylase: ubiE.
  meso-2,6-Diaminoheptanedioate <=> UDP-N-acetylmuramoyl-L-alanyl-gamma-D-glutamyl-meso-2,6-diaminopimelate. ATP + UDP-N-acetylmuramoyl-L-alanyl-D-glutamate + meso-2,6-Diaminoheptanedioate <=> ADP + Orthophosphate + UDP-N-acetylmuramoyl-L-alanyl-gamma-D-glutamyl-meso-2,6-diaminopimelate (R02788, EC 6.3.2.13). Catalysed by UDP-N-acetylmuramoyl-L-alanyl-D-glutamate--2,6-diaminopimelate ligase: murE (KNN15_00880).
  UDP-N-acetylmuramoyl-L-alanyl-gamma-D-glutamyl-meso-2,6-diaminopimelate <=> UDP-N-acetylmuramoyl-L-alanyl-D-glutamyl-6-carboxy-L-lysyl-D-alanyl-D-alanine. ATP + UDP-N-acetylmuramoyl-L-alanyl-gamma-D-glutamyl-meso-2,6-diaminopimelate + D-Alanyl-D-alanine <=> ADP + Orthophosphate + UDP-N-acetylmuramoyl-L-alanyl-D-glutamyl-6-carboxy-L-lysyl-D-alanyl-D-alanine (R04617, EC 6.3.2.10). Catalysed by UDP-N-acetylmuramoyl-tripeptide--D-alanyl-D-alanine ligase: murF (KNN15_12265).
  UDP-N-acetylmuramoyl-L-alanyl-D-glutamyl-6-carboxy-L-lysyl-D-alanyl-D-alanine <=> Undecaprenyl-diphospho-N-acetylmuramoyl-L-alanyl-D-glutamyl-meso-2,6-diaminopimeloyl-D-alanyl-D-alanine. UDP-N-acetylmuramoyl-L-alanyl-D-glutamyl-6-carboxy-L-lysyl-D-alanyl-D-alanine + di-trans,poly-cis-Undecaprenyl phosphate <=> UMP + Undecaprenyl-diphospho-N-acetylmuramoyl-L-alanyl-D-glutamyl-meso-2,6-diaminopimeloyl-D-alanyl-D-alanine (R05630, EC 2.7.8.13). Catalysed by phospho-N-acetylmuramoyl-pentapeptide-transferase: KNN15_12275.
